One subsystem of AGORA2 Enterococcus faecium E3548, a genome-scale metabolic model of Enterococcus faecium E3548, version 2.01: 18 reactions and 19 genes.

- Acetaldehyde + Coenzyme A + Nicotinamide adenine dinucleotide ⇌ Acetyl-CoA + proton + Nicotinamide adenine dinucleotide - reduced in the cytosol. acetaldehyde dehydrogenase (acetylating) (EC 1.2.1.10), encoded by OKS_RS13410.
- Acetyl-CoA + Carboxybiotin-carboxyl-carrier protein → Holocarboxylase (biotin covalent bound to Lys residue of apoC) + Malonyl-CoA in the cytosol. Acetyl-CoA:carbon-dioxide ligase (ADP-forming) (EC 6.4.1.2), encoded by OKS_RS18065 and OKS_RS18070.
- Acetyl-CoA + Carbon dioxide + Reduced ferredoxin ⇌ Coenzyme A + Oxidized ferredoxin + proton + Pyruvate in the cytosol. Pyruvate-flavodoxin oxidoreductase (EC 1.2.7.-) (EC 1.2.7.1), encoded by OKS_RS08725.
- D-lactate + Nicotinamide adenine dinucleotide ⇌ proton + Nicotinamide adenine dinucleotide - reduced + Pyruvate in the cytosol. D-Lactate Dehydrogenase (EC 1.1.1.28), encoded by OKS_RS06590.
- Coenzyme A + Pyruvate → Acetyl-CoA + Formate in the cytosol. pyruvate formate lyase (EC 2.3.1.54), encoded by OKS_RS06450 or OKS_RS06455.
- Acetyl-CoA + hydrogenphosphate ⇌ Acetyl phosphate + Coenzyme A in the cytosol. phosphotransacetylase (EC 2.3.1.8), encoded by OKS_RS11095.
- Acetate + ATP ⇌ Acetyl phosphate + ADP in the cytosol. acetate kinase (EC 2.7.2.1), encoded by OKS_RS16795.
- proton + O2 + hydrogenphosphate + Pyruvate → Acetyl phosphate + Carbon dioxide + Hydrogen peroxide in the cytosol. pyruvate oxidase (EC 1.2.3.3), encoded by OKS_RS14415.
- D-Glyceraldehyde + proton + Nicotinamide adenine dinucleotide - reduced ⇌ Glycerol + Nicotinamide adenine dinucleotide in the cytosol. alcohol dehydrogenase (glycerol) (EC 1.1.1.1), encoded by OKS_RS13410 or OKS_RS15965.
- glycerone + Phosphoenolpyruvate → Dihydroxyacetone phosphate + Pyruvate in the cytosol. Dihydroxyacetone phosphotransferase (EC 2.7.1.121), encoded by OKS_RS12630 or OKS_RS12630 or OKS_RS12620 or OKS_RS12625.
- Dihydroxyacetone phosphate → methylglyoxal + hydrogenphosphate in the cytosol. Methylglyoxal Synthase (EC 4.2.3.3), encoded by OKS_RS15830.
- Reduced glutathione + methylglyoxal → (R)-S-lactoylglutathionate(1-) in the cytosol. Lactoylglutathione Lyase (EC 4.4.1.5), encoded by OKS_RS10675.
- Water + (R)-S-lactoylglutathionate(1-) → Reduced glutathione + proton + D-lactate in the cytosol. Hydroxyacylglutathione Hydrolase (EC 3.1.2.6), encoded by OKS_RS06935.
- 2 Ferricytochrome c + D-lactate → 2 Ferrocytochrome C + 2 proton + Pyruvate in the cytosol. D-Lactate dehydrogenase irreversible (EC 1.1.2.4, 1.1.2.5), encoded by OKS_RS06590.
- D-lactate + Ubiquinone-8 → Pyruvate + Ubiquinol-8 in the cytosol. D-lactate dehydrogenase (EC 1.1.2.4), encoded by OKS_RS06590.
- 2 Ferricytochrome c + L-lactate → 2 Ferrocytochrome C + 2 proton + Pyruvate in the cytosol. L-Lactate dehydrogenase, irreversible, encoded by OKS_RS07565 or OKS_RS15515.
- L-lactate + Ubiquinone-8 → Pyruvate + Ubiquinol-8 in the cytosol. L-Lactate dehydrogenase (ubiquinone) (EC 1.1.2.3), encoded by OKS_RS07565 or OKS_RS15515.
- L-lactate + Menaquinone 8 → Menaquinol 8 + Pyruvate in the cytosol. L-Lactate dehydrogenase (menaquinone) (EC 1.1.2.3), encoded by OKS_RS15515 or OKS_RS07565.

Subsystem: Pyruvate metabolism